Pyrimidine metabolism in Marinovum algicola DG 898
Subsystem of KBase model GCF_001046955.1, a genome-scale metabolic model of Marinovum algicola DG 898. It holds 47 reactions and 36 genes.
The model file names no subsystems; reactions are grouped by the subsystem or pathway that their identifiers have in BiGG, VMH, KEGG or MetaCyc, so a group may be only a fragment of its pathway.

1. ATP:CMP phosphotransferase, EC 2.7.4.14, 2.7.4.25
   ATP + CMP + H+ <-> ADP + CDP  (cytosol)
   Genes: MALG_RS14670
   KEGG R00512

2. ATP:CDP phosphotransferase, EC 2.7.4.6
   ATP + CDP <-> ADP + CTP  (cytosol)
   Genes: MALG_RS06825
   KEGG R00570

3. UTP:ammonia ligase(ADP-forming), EC 6.3.4.2
   ATP + NH3 + UTP <-> ADP + Phosphate + CTP + 2 H+  (cytosol)
   Genes: MALG_RS10775
   KEGG R00571

4. CTP aminohydrolase, EC 3.5.4.13
   H2O + CTP + H+ -> NH3 + UTP  (cytosol)
   Genes: MALG_RS09235
   KEGG R00568

5. UTP:L-glutamine amido-ligase (ADP-forming), EC 6.3.4.2
   H2O + ATP + L-Glutamine + UTP -> ADP + Phosphate + L-Glutamate + CTP + 2 H+  (cytosol)
   Genes: MALG_RS10775
   KEGG R00573

6. 2'-Deoxyuridine 5'-triphosphate:oxydized-thioredoxin 2'-oxidoreductase, EC 1.17.4.2
   CTP + trdrd -> H2O + dCTP + trdox  (cytosol)
   KEGG R02022

7. ATP:dCDP phosphotransferase, EC 2.7.4.6
   ATP + dCDP <-> ADP + dCTP  (cytosol)
   Genes: MALG_RS06825
   KEGG R02326

8. dCTP aminohydrolase, EC 3.5.4.13
   H2O + H+ + dCTP -> NH3 + dUTP  (cytosol)
   Genes: MALG_RS09235
   KEGG R02325

9. ATP:dUDP phosphotransferase, EC 2.7.4.6
   ATP + dUDP <-> ADP + dUTP  (cytosol)
   Genes: MALG_RS06825
   KEGG R02331

10. dUTP nucleotidohydrolase, EC 3.6.1.19, 3.6.1.23
   H2O + dUTP -> PPi + 2 H+ + dUMP  (cytosol)
   Genes: MALG_RS14910
   KEGG R02100

11. ATP:deoxyuridine 5'-phosphotransferase, EC 2.7.1.21
   ATP + Deoxyuridine <-> ADP + H+ + dUMP  (cytosol)
   Genes: MALG_RS13320
   KEGG R02099

12. 2'-Deoxyuridine 5'-monophosphate phosphohydrolase, EC 3.1.3.5
   H2O + dUMP -> Phosphate + Deoxyuridine  (cytosol)
   Genes: MALG_RS12860 or MALG_RS11350
   KEGG R02102

13. deoxyuridine:orthophosphate 2-deoxy-D-ribosyltransferase, EC 2.4.2.1, 2.4.2.23, 2.4.2.3
   Phosphate + Deoxyuridine <-> Uracil + deoxyribose-1-phosphate  (cytosol)
   Genes: MALG_RS13375
   KEGG R02484

14. uracil hydro-lyase (adding D-ribose 5-phosphate;pseudouridine-5'-phosphate-forming), EC 3.2.-.-, 4.2.1.70
   Uracil + ribose-5-phosphate -> H2O + Pseudouridine 5'-phosphate  (cytosol)
   Genes: (MALG_RS12300 and MALG_RS16785) or (MALG_RS10880 and MALG_RS12910 and MALG_RS14035 and MALG_RS02360 and MALG_RS12900)
   KEGG R01055

15. UMP:diphosphate phospho-alpha-D-ribosyltransferase, EC 2.4.2.9
   Uracil + PRPP -> PPi + H+ + UMP  (cytosol)
   Genes: MALG_RS03340
   KEGG R00966

16. Uridine 5'-monophosphate phosphohydrolase, EC 3.1.3.5
   H2O + UMP -> Phosphate + Uridine  (cytosol)
   Genes: MALG_RS12860
   KEGG R00963

17. ATP:UMP phosphotransferase, EC 2.7.4.14, 2.7.4.22, 2.7.4.4
   ATP + H+ + UMP -> ADP + UDP  (cytosol)
   KEGG R00158

18. 5,6-Dihydrouracil:NADP+ oxidoreductase, EC 1.3.1.2
   NADP + Hydrouracil <-> NADPH + H+ + Uracil  (cytosol)
   Genes: MALG_RS23335
   KEGG R00978

19. thymidine:phosphate deoxy-alpha-D-ribosyltransferase, EC 2.4.2.2, 2.4.2.4
   Phosphate + Thymidine <-> Thymine + deoxyribose-1-phosphate  (cytosol)
   Genes: MALG_RS03325
   KEGG R01570

20. 5,6-Dihydrothymine:NADP+ oxidoreductase, EC 1.3.1.2
   NADP + Dihydrothymine <-> NADPH + H+ + Thymine  (cytosol)
   Genes: MALG_RS23335
   KEGG R01415

21. 5,10-Methylenetetrahydrofolate:dUMP C-methyltransferase, EC 2.1.1.45
   5-10-Methylenetetrahydrofolate + dUMP -> dTMP + Dihydrofolate  (cytosol)
   KEGG R02101

22. Thymidylate 5'-phosphohydrolase, EC 3.1.3.35, 3.1.3.5
   H2O + dTMP -> Phosphate + Thymidine  (cytosol)
   Genes: MALG_RS12860
   KEGG R01569

23. ATP:thymidine 5'-phosphotransferase, EC 2.7.1.21
   ATP + Thymidine <-> ADP + H+ + dTMP  (cytosol)
   Genes: MALG_RS13320
   KEGG R01567

24. ATP:dTMP phosphotransferase, EC 2.7.4.12, 2.7.4.13, 2.7.4.9
   ATP + H+ + dTMP <-> ADP + dTDP  (cytosol)
   Genes: MALG_RS15435 and MALG_RS07430
   KEGG R02094

25. ATP:dTDP phosphotransferase, EC 2.7.4.6
   ATP + dTDP <-> ADP + TTP  (cytosol)
   Genes: MALG_RS06825
   KEGG R02093

26. NADPH:oxidized-thioredoxin oxidoreductase, EC 1.6.4.5, 1.8.1.9
   NADPH + H+ + trdox <-> NADP + trdrd  (cytosol)
   Genes: MALG_RS14015
   KEGG R02016

27. ATP:UDP phosphotransferase, EC 2.7.4.6
   ATP + UDP <-> ADP + UTP  (cytosol)
   Genes: MALG_RS06825
   KEGG R00156

28. ATP:dCMP phosphotransferase, EC 2.7.4.14, 2.7.4.25
   ATP + H+ + dCMP <-> ADP + dCDP  (cytosol)
   Genes: MALG_RS14670
   KEGG R01665

29. 2'-Deoxycytidine 5'-monophosphate phosphohydrolase, EC 3.1.3.-, 3.1.3.5
   H2O + dCMP -> Phosphate + Deoxycytidine  (cytosol)
   Genes: MALG_RS12860
   KEGG R01664

30. Deoxycytidine aminohydrolase, EC 3.5.4.14, 3.5.4.5
   H2O + H+ + Deoxycytidine -> NH3 + Deoxyuridine  (cytosol)
   Genes: MALG_RS03320
   KEGG R02485

31. Cytosine aminohydrolase, EC 3.5.4.1
   H2O + H+ + Cytosine -> NH3 + Uracil  (cytosol)
   Genes: MALG_RS24270
   KEGG R00974

32. Orotidine-5'-phosphate:diphosphate phospho-alpha-D-ribosyl-transferase, EC 2.4.2.10
   PRPP + Orotate -> PPi + H+ + Orotidylic acid  (cytosol)
   Genes: MALG_RS11285
   KEGG R01870

33. orotidine-5'-phosphate carboxy-lyase (UMP-forming), EC 4.1.1.23
   H+ + Orotidylic acid -> CO2 + UMP  (cytosol)
   Genes: MALG_RS02040
   KEGG R00965

34. (S)-Dihydroorotate amidohydrolase, EC 3.5.2.3
   H2O + S-Dihydroorotate <-> H+ + N-Carbamoyl-L-aspartate  (cytosol)
   Genes: MALG_RS11280 and MALG_RS02475
   KEGG R01993

35. 2',3'-Cyclic CMP 3'-nucleotidohydrolase, EC 3.1.4.16
   H2O + 2',3'-Cyclic CMP -> H+ + 3'-CMP  (cytosol)
   Genes: MALG_RS10780
   KEGG R03929

36. Cytidine-5'-monophosphate phosphohydrolase, EC 3.1.3.5, 3.1.3.91
   H2O + CMP -> Phosphate + Cytidine  (cytosol)
   Genes: MALG_RS12860
   KEGG R00511

37. ITP:cytidine 5'-phosphotransferase, EC 2.7.1.48
   ITP + Cytidine <-> CMP + H+ + IDP  (cytosol)
   Genes: MALG_RS14670
   KEGG R00962

38. Cytidine aminohydrolase, EC 3.5.4.5
   H2O + H+ + Cytidine -> NH3 + Uridine  (cytosol)
   Genes: MALG_RS03320
   KEGG R01878

39. 2',3'-Cyclic UMP 3'-nucleotidohydrolase, EC 3.1.4.16
   H2O + 2',3'-Cyclic UMP -> H+ + 3'-UMP  (cytosol)
   Genes: MALG_RS10780
   KEGG R03538

40. 5-Methylcytosine aminohydrolase, EC 3.5.4.1
   H2O + H+ + 5-Methylcytosine -> NH3 + Thymine  (cytosol)
   Genes: MALG_RS24270
   KEGG R01411

41. P1,P4-bis(5'-uridyl)-tetraphosphate uridylohydrolase, EC 3.6.1.17
   H2O + UppppU -> UTP + H+ + UMP  (cytosol)
   Genes: MALG_RS15970
   KEGG R00969

42. hydrogen-carbonate:L-glutamine amido-ligase (ADP-forming, carbamate-phosphorylating), EC 6.3.5.5
   H2O + 2 ATP + L-Glutamine + H2CO3 -> 2 ADP + Phosphate + L-Glutamate + 2 H+ + Carbamoylphosphate  (cytosol)
   Genes: MALG_RS10580 and MALG_RS15845
   KEGG R00575

43. Carbamoyl-phosphate:L-aspartate carbamoyltransferase, EC 2.1.3.2
   L-Aspartate + Carbamoylphosphate -> Phosphate + H+ + N-Carbamoyl-L-aspartate  (cytosol)
   Genes: MALG_RS02485
   KEGG R01397

44. 5,6-Dihydrouracil amidohydrolase, EC 3.5.2.2
   H2O + Hydrouracil -> H+ + 3-Ureidopropanoate  (cytosol)
   Genes: MALG_RS23315 and MALG_RS20205
   KEGG R02269

45. N-Carbamoyl-beta-alanine amidohydrolase, EC 3.5.1.6
   H2O + 2 H+ + 3-Ureidopropanoate -> CO2 + NH3 + beta-Alanine  (cytosol)
   Genes: MALG_RS23325
   KEGG R00905

46. 5,6-Dihydrothymine amidohydrolase, EC 3.5.2.2
   H2O + Dihydrothymine -> H+ + 3-Ureidoisobutyrate  (cytosol)
   Genes: MALG_RS23315 and MALG_RS20205
   KEGG R03055

47. 3-Ureidoisobutyrate amidohydrolase, EC 3.5.1.6
   H2O + 2 H+ + 3-Ureidoisobutyrate -> CO2 + NH3 + 3-Aminoisobutanoate  (cytosol)
   Genes: MALG_RS23325
   KEGG R04666

Genes: MALG_RS14670, MALG_RS06825, MALG_RS23325, MALG_RS12860, MALG_RS02040, MALG_RS24270, MALG_RS11285, MALG_RS11280, MALG_RS02475, MALG_RS10780, MALG_RS03325, MALG_RS13320, MALG_RS12300, MALG_RS16785, MALG_RS10880, MALG_RS12910, MALG_RS14035, MALG_RS02360, MALG_RS12900, MALG_RS03340, MALG_RS10775, MALG_RS02485, MALG_RS15970, MALG_RS09235, MALG_RS10580, MALG_RS15845, MALG_RS03320, MALG_RS23315, MALG_RS20205, MALG_RS23335, MALG_RS11350, MALG_RS13375, MALG_RS14910, MALG_RS15435, MALG_RS07430, MALG_RS14015